One subsystem of The Consensus Genome-Scale Metabolic Model of Yeast (hongzhonglu/digital_cell_course), a genome-scale metabolic model of Saccharomyces cerevisiae S288C: 28 reactions and 4 genes.

1. 1D-myo-inositol 1-phosphate transport
   1D-myo-inositol 1-phosphate [endoplasmic reticulum] <-> 1D-myo-inositol 1-phosphate [cytoplasm]

2. ADP transport
   ADP [cytoplasm] <-> ADP [endoplasmic reticulum]

3. ATP transport
   ATP [cytoplasm] <-> ATP [endoplasmic reticulum]

4. CO2 transport
   CO2 [cytoplasm] <-> CO2 [endoplasmic reticulum]

5. coenzyme A transport
   CoA [cytoplasm] <-> CoA [endoplasmic reticulum]

6. dolichol phosphate transport
   dolichyl phosphate [cytoplasm] <-> dolichyl phosphate [endoplasmic reticulum]

7. ergosta-5,6,22,24,(28)-tetraen-3beta-ol transport
   ergosta-5,7,22,24(28)-tetraen-3beta-ol [cytoplasm] <-> ergosta-5,7,22,24(28)-tetraen-3beta-ol [endoplasmic reticulum]

8. ergosterol transport
   ergosterol [endoplasmic reticulum] <-> ergosterol [cytoplasm]

9. H+ diffusion
   H+ [cytoplasm] <-> H+ [endoplasmic reticulum]

10. hexacosanoyl-CoA transport
   hexacosanoyl-CoA [cytoplasm] <-> hexacosanoyl-CoA [endoplasmic reticulum]

11. mannan transport
   mannan [cytoplasm] <-> mannan [endoplasmic reticulum]

12. NADP(+) transport
   NADP(+) [cytoplasm] <-> NADP(+) [endoplasmic reticulum]

13. NADPH transport
   NADPH [cytoplasm] <-> NADPH [endoplasmic reticulum]

14. O2 transport
   oxygen [cytoplasm] <-> oxygen [endoplasmic reticulum]

15. palmitoyl-CoA transport
   palmitoyl-CoA [cytoplasm] <-> palmitoyl-CoA [endoplasmic reticulum]

16. squalene transport
   squalene [cytoplasm] <-> squalene [endoplasmic reticulum]

17. squalene-2,3-epoxide transport
   (S)-2,3-epoxysqualene [endoplasmic reticulum] <-> (S)-2,3-epoxysqualene [cytoplasm]

18. tetracosanoyl-CoA transport
   tetracosanoyl-CoA [cytoplasm] <-> tetracosanoyl-CoA [endoplasmic reticulum]

19. water diffusion
   H2O [cytoplasm] <-> H2O [endoplasmic reticulum]
   Genes: AQY2 or AQY1

20. long-chain base transport
   long-chain base backbone [endoplasmic reticulum] -> long-chain base backbone [cytoplasm]
   Note: pseudo-reaction part of the SLIMEr formalism (PR #112); units in mg/gDWh

21. long-chain base phosphate transport
   long-chain base phosphate backbone [endoplasmic reticulum] -> long-chain base phosphate backbone [cytoplasm]
   Note: pseudo-reaction part of the SLIMEr formalism (PR #112); units in mg/gDWh

22. Manganese-transporting ATPase 1 (EC 3.6.3.-)
   ATP [cytoplasm] + H2O [cytoplasm] + Mn(2+) [cytoplasm] <-> ADP [cytoplasm] + H+ [cytoplasm] + phosphate [cytoplasm] + Mn(2+) [endoplasmic reticulum]
   Genes: SPF1
   Note: added after new annotation (PR #142)

23. Zinc transporter YKE4
   Zn(2+) [cytoplasm] <-> Zn(2+) [endoplasmic reticulum]
   Genes: YKE4
   Note: added after new annotation (PR #142)

24. acetate transport
   acetate [cytoplasm] <-> acetate [endoplasmic reticulum]
   Note: added after Gapfilling (PR #185); rhea:27814; unknown transporter

25. O-phosphoethanolamine transport
   H+ [cytoplasm] + O-phosphoethanolamine [cytoplasm] <-> H+ [endoplasmic reticulum] + O-phosphoethanolamine [endoplasmic reticulum]
   Note: added after Gapfilling (PR #185); seed:rxn05716; unknown transporter

26. UMP transport
   UMP [cytoplasm] <-> UMP [endoplasmic reticulum]
   Note: added after Gapfilling (PR #185); rhea:27926; unknown transporter

27. glutathione transport
   glutathione [cytoplasm] <-> glutathione [endoplasmic reticulum]
   Note: added after Gapfilling (PR #185); seed:rxn08677; unknown transporter

28. UDP-D-glucose transport
   UDP-D-glucose [cytoplasm] <-> UDP-D-glucose [endoplasmic reticulum]
   Note: added after Gapfilling (PR #185); seed:rxn09353; unknown transporter

Genes: AQY2, AQY1, SPF1, YKE4

Subsystem: Transport [c, er]